Histidine metabolism in Staphylococcus capitis CR0101
Subsystem of AGORA2 Staphylococcus capitis CR0101, a genome-scale metabolic model of Staphylococcus capitis CR0101, version 2.01. It holds 8 reactions and 13 genes.

reaction | equation | compartment | EC | gene rule | PMID
Histidase | L-histidine => Ammonium + Urocanate | cytosol | 4.3.1.3 | g.209242.CDS.539 | -
Urocanase | H2O + Urocanate => 4-Imidazolone-5-propanoate | cytosol | 4.2.1.49 | g.209242.CDS.2367 or g.209242.CDS.92 | -
Imidazolonepropionase | 4-Imidazolone-5-propanoate + H2O => N-Formimidoyl-L-glutamate + H+ | cytosol | 3.5.2.7 | g.209242.CDS.2077 or g.209242.CDS.2153 | -
formimidoylglutamase | N-Formimidoyl-L-glutamate + H2O + H+ => Formamide + L-glutamate | cytosol | 3.5.3.8 | g.209242.CDS.2270 or g.209242.CDS.624 | -
Histidinol-phosphate aminotransferase (EC 2.6.1.9) | 2-Oxoglutarate + L-Histidinol phosphate <=> L-glutamate + 3-(Imidazol-4-yl)-2-oxopropyl phosphate | cytosol | 2.6.1.9 | unknown gene and g.209242.CDS.1816 | -
imidazoleglycerol-phosphate dehydratase | D-erythro-1-(Imidazol-4-yl)glycerol 3-phosphate => H2O + 3-(Imidazol-4-yl)-2-oxopropyl phosphate | cytosol | 4.2.1.19 | g.209242.CDS.784 | -
Imidazole Acetaldeyde Dehydrogenase | H2O + imidazole-4-acetaldehyde + NAD+ => 2 H+ + imidazol-4-ylacetate + NADH | cytosol | 1.2.1.3 | g.209242.CDS.2303 or g.209242.CDS.619 | -
iad[c] amidohydrolase | H2O + Indole-3-acetamide => indole-3-acetate + Ammonium | cytosol | 3.5.1.4 | g.209242.CDS.1225 or g.209242.CDS.882 | -